Glycerophospholipid metabolism in an organism or community that the file does not name
Subsystem of AA6 (Toepfer-Lab/C7-maize-syncom), a genome-scale metabolic model of an organism or community that the file does not name. It holds 131 reactions and 24 genes.
The model file names no subsystems; reactions are grouped by the subsystem or pathway that their identifiers have in BiGG, VMH, KEGG or MetaCyc, so a group may be only a fragment of its pathway.

1. 2 acyl acyl carrier protein glycerophospho glycerol acyltransferase  n C160
   2-Acyl-sn-glycero-3-phosphoglycerol (n-C16:0) + Palmitoyl-ACP (n-C16:0ACP) → Acyl carrier protein + Phosphatidylglycerol (dihexadecanoyl, n-C16:0)  (cytosol)
   Genes: WP_079215716.1

2. 2 acyl acyl carrier protein glycerophospho glycerol acyltransferase  n C160
   2-Acyl-sn-glycero-3-phosphoglycerol (n-C18:1) + Cis-octadec-11-enoyl-[acyl-carrier protein] (n-C18:1) → Acyl carrier protein + Phosphatidylglycerol (dioctadec-11-enoyl, n-C18:1)  (cytosol)
   Genes: WP_079215716.1

3. 2 acyl acyl carrier protein glycerophospho glycerol acyltransferase  n C160
   2-Acyl-sn-glycero-3-phosphoethanolamine (n-C16:0) + Palmitoyl-ACP (n-C16:0ACP) → Acyl carrier protein + Phosphatidylethanolamine (dihexadecanoyl, n-C16:0)  (cytosol)
   Genes: WP_079215716.1

4. 2 acyl acyl carrier protein glycerophospho glycerol acyltransferase  n C160
   2-Acyl-sn-glycero-3-phosphoethanolamine (n-C18:1) + Cis-octadec-11-enoyl-[acyl-carrier protein] (n-C18:1) → Acyl carrier protein + Phosphatidylethanolamine (dioctadec-11-enoyl, n-C18:1)  (cytosol)
   Genes: WP_079215716.1

5. 2-acyl-glycerophospho-ethanolamine acyltransferase (n-C12:0)
   2-Acyl-sn-glycero-3-phosphoethanolamine (n-C12:0) + ATP + Dodecanoate (n-C12:0) → AMP + Phosphatidylethanolamine (didodecanoyl, n-C12:0) + Diphosphate  (cytosol)
   MetaNetX MNXR94757

6. 2-acyl-glycerophospho-ethanolamine acyltransferase (n-C14:1)
   2-Acyl-sn-glycero-3-phosphoethanolamine (n-C14:1) + ATP + Tetradecenoate (n-C14:1) → AMP + Phosphatidylethanolamine (ditetradec-7-enoyl, n-C14:1) + Diphosphate  (cytosol)
   MetaNetX MNXR94759

7. 2-acyl-glycerophospho-ethanolamine acyltransferase (n-C18:0), EC 2.3.1.40
   2-Acyl-sn-glycero-3-phosphoethanolamine (n-C18:0) + ATP + Octadecanoate (n-C18:0) → AMP + Phosphatidylethanolamine (dioctadecanoyl, n-C18:0) + Diphosphate  (cytosol)
   MetaNetX MNXR94762

8. 2-acyl-glycerophospho-glycerol acyltransferase (n-C12:0)
   2-Acyl-sn-glycero-3-phosphoglycerol (n-C12:0) + ATP + Dodecanoate (n-C12:0) → AMP + Phosphatidylglycerol (didodecanoyl, n-C12:0) + Diphosphate  (cytosol)
   MetaNetX MNXR94771

9. 2-acyl-glycerophospho-glycerol acyltransferase (n-C14:1)
   2-Acyl-sn-glycero-3-phosphoglycerol (n-C14:1) + ATP + Tetradecenoate (n-C14:1) → AMP + Phosphatidylglycerol (ditetradec-7-enoyl, n-C14:1) + Diphosphate  (cytosol)
   MetaNetX MNXR94773

10. 2-acyl-glycerophospho-glycerol acyltransferase (n-C18:0)
   2-Acyl-sn-glycero-3-phosphoglycerol (n-C18:0) + ATP + Octadecanoate (n-C18:0) → AMP + Phosphatidylglycerol (dioctadecanoyl, n-C18:0) + Diphosphate  (cytosol)
   MetaNetX MNXR94776

11. Acyl-(acyl carrier protein):phosphate acyltransferase (C14:0)
   H+ + Myristoyl-ACP (n-C14:0ACP) + Phosphate → Acyl carrier protein + Tetradecanoyl-phosphate (n-C14:0)  (cytosol)
   Genes: WP_006463505.1 and WP_079215350.1
   MetaNetX MNXR95396

12. Acylphosphatase (C14:0)
   H2O + Tetradecanoyl-phosphate (n-C14:0) → 2 H+ + Phosphate + Tetradecanoate (n-C14:0)  (cytosol)
   MetaNetX MNXR95877

13. 2-acyl-glycerophospho-ethanolamine acyltransferase (n-C14:0)
   2-Acyl-sn-glycero-3-phosphoethanolamine (n-C14:0) + ATP + Tetradecanoate (n-C14:0) → AMP + Phosphatidylethanolamine (ditetradecanoyl, n-C14:0) + Diphosphate  (cytosol)
   MetaNetX MNXR94758

14. 2-acyl-glycerophospho-glycerol acyltransferase (n-C14:0)
   2-Acyl-sn-glycero-3-phosphoglycerol (n-C14:0) + ATP + Tetradecanoate (n-C14:0) → AMP + Phosphatidylglycerol (ditetradecanoyl, n-C14:0) + Diphosphate  (cytosol)
   MetaNetX MNXR94772

15. Acyl-(acyl carrier protein):phosphate acyltransferase (C16:0)
   H+ + Palmitoyl-ACP (n-C16:0ACP) + Phosphate → Acyl carrier protein + Hexadecanoyl-phosphate (n-C16:0)  (cytosol)
   Genes: WP_006463505.1 and WP_079215350.1
   MetaNetX MNXR95398

16. Acyl-phosphate:glycerol-3-phosphate acyltransferase (C16:0)
   Glycerol 3-phosphate + Hexadecanoyl-phosphate (n-C16:0) → 1-hexadecanoyl-sn-glycerol 3-phosphate + H+ + Phosphate  (cytosol)
   Genes: WP_079216647.1
   MetaNetX MNXR95872

17. 1-hexadecanoyl-sn-glycerol 3-phosphate O-acyltransferase (n-C16:0), EC 2.3.1.51
   1-hexadecanoyl-sn-glycerol 3-phosphate + Palmitoyl-ACP (n-C16:0ACP) → Acyl carrier protein + 1,2-dihexadecanoyl-sn-glycerol 3-phosphate  (cytosol)
   Genes: WP_079216790.1 or WP_079219203.1
   MetaNetX MNXR95561

18. CDP-diacylglycerol synthetase (n-C16:0), EC 2.7.7.41
   CTP + H+ + 1,2-dihexadecanoyl-sn-glycerol 3-phosphate → CDP-1,2-dihexadecanoylglycerol + Diphosphate  (cytosol)
   Genes: WP_079215126.1
   MetaNetX MNXR97157

19. CDP-Diacylglycerol pyrophostatase (n-C16:0), EC 3.6.1.26
   CDP-1,2-dihexadecanoylglycerol + H2O → CMP + 2 H+ + 1,2-dihexadecanoyl-sn-glycerol 3-phosphate  (cytosol)
   Genes: WP_237772379.1
   MetaNetX MNXR96503

20. Phosphatidate phosphatase (n-C16:0), EC 3.1.3.4
   H2O + 1,2-dihexadecanoyl-sn-glycerol 3-phosphate → 1,2-Diacyl-sn-glycerol (dihexadecanoyl, n-C16:0) + Phosphate  (cytosol)
   MetaNetX MNXR102350

21. Diacylglycerol kinase (n-C16:0), EC 2.7.1.107
   1,2-Diacyl-sn-glycerol (dihexadecanoyl, n-C16:0) + ATP → ADP + H+ + 1,2-dihexadecanoyl-sn-glycerol 3-phosphate  (cytosol)
   Genes: WP_079214813.1
   MetaNetX MNXR97094

22. Phosphatidylglycerol synthase (n-C16:0), EC 2.7.8.5
   CDP-1,2-dihexadecanoylglycerol + Glycerol 3-phosphate → CMP + H+ + Phosphatidylglycerophosphate (dihexadecanoyl, n-C16:0)  (cytosol)
   Genes: WP_079215331.1
   MetaNetX MNXR102592

23. Phosphatidylglycerol phosphate phosphatase (n-C16:0), EC 3.1.3.27
   H2O + Phosphatidylglycerophosphate (dihexadecanoyl, n-C16:0) → Phosphatidylglycerol (dihexadecanoyl, n-C16:0) + Phosphate  (cytosol)
   Genes: WP_420809754.1
   MetaNetX MNXR102563

24. Phosphatidylserine syntase (n-C16:0), EC 2.7.8.8
   CDP-1,2-dihexadecanoylglycerol + L-Serine → CMP + H+ + Phosphatidylserine (dihexadecanoyl, n-C16:0)  (cytosol)
   Genes: WP_079214371.1
   MetaNetX MNXR103269

25. Phosphatidylserine decarboxylase (n-C16:0), EC 4.1.1.65
   H+ + Phosphatidylserine (dihexadecanoyl, n-C16:0) → CO2 + Phosphatidylethanolamine (dihexadecanoyl, n-C16:0)  (cytosol)
   Genes: WP_079214370.1
   MetaNetX MNXR103232

26. Acyl-(acyl carrier protein):phosphate acyltransferase (C18:1)
   H+ + Cis-octadec-11-enoyl-[acyl-carrier protein] (n-C18:1) + Phosphate → Acyl carrier protein + Octadecanoyl-phosphate (n-C18:1)  (cytosol)
   Genes: WP_006463505.1 and WP_079215350.1
   MetaNetX MNXR95401

27. Acyl-phosphate:glycerol-3-phosphate acyltransferase (C18:1)
   Glycerol 3-phosphate + Octadecanoyl-phosphate (n-C18:1) → 1-octadec-11-enoyl-sn-glycerol 3-phosphate + H+ + Phosphate  (cytosol)
   Genes: WP_079216647.1
   MetaNetX MNXR95875

28. 1-octadec-7-enoyl-sn-glycerol 3-phosphate O-acyltransferase (n-C18:1), EC 2.3.1.51
   1-octadec-11-enoyl-sn-glycerol 3-phosphate + Cis-octadec-11-enoyl-[acyl-carrier protein] (n-C18:1) → Acyl carrier protein + 1,2-dioctadec-11-enoyl-sn-glycerol 3-phosphate  (cytosol)
   Genes: WP_079219203.1
   MetaNetX MNXR95567

29. CDP-diacylglycerol synthetase (n-C18:1), EC 2.7.7.41
   CTP + H+ + 1,2-dioctadec-11-enoyl-sn-glycerol 3-phosphate → CDP-1,2-dioctadec-11-enoylglycerol + Diphosphate  (cytosol)
   Genes: WP_079215126.1
   MetaNetX MNXR97161

30. CDP-Diacylglycerol pyrophostatase (n-C18:1), EC 3.6.1.26
   CDP-1,2-dioctadec-11-enoylglycerol + H2O → CMP + 2 H+ + 1,2-dioctadec-11-enoyl-sn-glycerol 3-phosphate  (cytosol)
   Genes: WP_237772379.1
   MetaNetX MNXR96507

31. Phosphatidylglycerol synthase (n-C18:1), EC 2.7.8.5
   CDP-1,2-dioctadec-11-enoylglycerol + Glycerol 3-phosphate → CMP + H+ + Phosphatidylglycerophosphate (dioctadec-11-enoyl, n-C18:1)  (cytosol)
   Genes: WP_079215331.1
   MetaNetX MNXR102596

32. Phosphatidylglycerol phosphate phosphatase (n-C18:1), EC 3.1.3.27
   H2O + Phosphatidylglycerophosphate (dioctadec-11-enoyl, n-C18:1) → Phosphatidylglycerol (dioctadec-11-enoyl, n-C18:1) + Phosphate  (cytosol)
   Genes: WP_420809754.1
   MetaNetX MNXR102567

33. Phosphatidylserine syntase (n-C18:1), EC 2.7.8.8
   CDP-1,2-dioctadec-11-enoylglycerol + L-Serine → CMP + H+ + Phosphatidylserine (dioctadec-11-enoyl, n-C18:1)  (cytosol)
   Genes: WP_079214371.1
   MetaNetX MNXR103272

34. Phosphatidylserine decarboxylase (n-C18:1), EC 4.1.1.65
   H+ + Phosphatidylserine (dioctadec-11-enoyl, n-C18:1) → CO2 + Phosphatidylethanolamine (dioctadec-11-enoyl, n-C18:1)  (cytosol)
   Genes: WP_079214370.1
   MetaNetX MNXR103235

35. Diacylglycerol kinase (n-C12:0)
   1,2-Diacyl-sn-glycerol (didodecanoyl, n-C12:0) + ATP → ADP + H+ + 1,2-didodecanoyl-sn-glycerol 3-phosphate  (cytosol)
   MetaNetX MNXR97091

36. CDP-diacylglycerol synthetase (n-C12:0), EC 2.7.7.41
   CTP + H+ + 1,2-didodecanoyl-sn-glycerol 3-phosphate → CDP-1,2-didodecanoylglycerol + Diphosphate  (cytosol)
   Genes: WP_079215126.1
   MetaNetX MNXR97154

37. CDP-Diacylglycerol pyrophostatase (n-C12:0), EC 3.6.1.26
   CDP-1,2-didodecanoylglycerol + H2O → CMP + 2 H+ + 1,2-didodecanoyl-sn-glycerol 3-phosphate  (cytosol)
   Genes: WP_237772379.1
   MetaNetX MNXR96500

38. Phosphatidylglycerol synthase (n-C12:0), EC 2.7.8.5
   CDP-1,2-didodecanoylglycerol + Glycerol 3-phosphate → CMP + H+ + Phosphatidylglycerophosphate (didodecanoyl, n-C12:0)  (cytosol)
   Genes: WP_079215331.1
   MetaNetX MNXR102589

39. Phosphatidylglycerol phosphate phosphatase (n-C14:0), EC 3.1.3.27
   H2O + Phosphatidylglycerophosphate (didodecanoyl, n-C12:0) → Phosphatidylglycerol (didodecanoyl, n-C12:0) + Phosphate  (cytosol)
   Genes: WP_420809754.1
   MetaNetX MNXR102560

40. Diacylglycerol kinase (n-C14:0)
   1,2-Diacyl-sn-glycerol (ditetradecanoyl, n-C14:0) + ATP → ADP + H+ + 1,2-ditetradecanoyl-sn-glycerol 3-phosphate  (cytosol)
   MetaNetX MNXR97092

41. CDP-diacylglycerol synthetase (n-C14:0), EC 2.7.7.41
   CTP + H+ + 1,2-ditetradecanoyl-sn-glycerol 3-phosphate → CDP-1,2-ditetradecanoylglycerol + Diphosphate  (cytosol)
   Genes: WP_079215126.1
   MetaNetX MNXR97155

42. CDP-Diacylglycerol pyrophostatase (n-C14:0), EC 3.6.1.26
   CDP-1,2-ditetradecanoylglycerol + H2O → CMP + 2 H+ + 1,2-ditetradecanoyl-sn-glycerol 3-phosphate  (cytosol)
   Genes: WP_237772379.1
   MetaNetX MNXR96501

43. Phosphatidylglycerol synthase (n-C14:0)
   CDP-1,2-ditetradecanoylglycerol + Glycerol 3-phosphate → CMP + H+ + Phosphatidylglycerophosphate (ditetradecanoyl, n-C14:0)  (cytosol)
   Genes: WP_079215331.1
   MetaNetX MNXR102590

44. Phosphatidylglycerol phosphate phosphatase (n-C14:0)
   H2O + Phosphatidylglycerophosphate (ditetradecanoyl, n-C14:0) → Phosphatidylglycerol (ditetradecanoyl, n-C14:0) + Phosphate  (cytosol)
   Genes: WP_420809754.1
   MetaNetX MNXR102561

45. Diacylglycerol kinase (n-C14:1)
   1,2-Diacyl-sn-glycerol (ditetradec-7-enoyl, n-C14:1) + ATP → ADP + H+ + 1,2-ditetradec-7-enoyl-sn-glycerol 3-phosphate  (cytosol)
   MetaNetX MNXR97093

46. CDP-diacylglycerol synthetase (n-C14:1), EC 2.7.7.41
   CTP + H+ + 1,2-ditetradec-7-enoyl-sn-glycerol 3-phosphate → CDP-1,2-ditetradec-7-enoylglycerol + Diphosphate  (cytosol)
   Genes: WP_079215126.1
   MetaNetX MNXR97156

47. CDP-Diacylglycerol pyrophostatase (n-C14:1), EC 3.6.1.26
   CDP-1,2-ditetradec-7-enoylglycerol + H2O → CMP + 2 H+ + 1,2-ditetradec-7-enoyl-sn-glycerol 3-phosphate  (cytosol)
   Genes: WP_237772379.1
   MetaNetX MNXR96502

48. Phosphatidylglycerol synthase (n-C14:1)
   CDP-1,2-ditetradec-7-enoylglycerol + Glycerol 3-phosphate → CMP + H+ + Phosphatidylglycerophosphate (ditetradec-7-enoyl, n-C14:1)  (cytosol)
   Genes: WP_079215331.1
   MetaNetX MNXR102591

49. Phosphatidylglycerol phosphate phosphatase (n-C14:1)
   H2O + Phosphatidylglycerophosphate (ditetradec-7-enoyl, n-C14:1) → Phosphatidylglycerol (ditetradec-7-enoyl, n-C14:1) + Phosphate  (cytosol)
   Genes: WP_420809754.1
   MetaNetX MNXR102562

50. Diacylglycerol kinase (n-C16:1)
   1,2-Diacyl-sn-glycerol (dihexadec-9-enoyl, n-C16:1) + ATP → ADP + H+ + 1,2-dihexadec-9-enoyl-sn-glycerol 3-phosphate  (cytosol)
   MetaNetX MNXR97097

51. CDP-diacylglycerol synthetase (n-C16:1), EC 2.7.7.41
   CTP + H+ + 1,2-dihexadec-9-enoyl-sn-glycerol 3-phosphate → CDP-1,2-dihexadec-9-enoylglycerol + Diphosphate  (cytosol)
   Genes: WP_079215126.1
   MetaNetX MNXR97159

52. CDP-Diacylglycerol pyrophostatase (n-C16:1), EC 3.6.1.26
   CDP-1,2-dihexadec-9-enoylglycerol + H2O → CMP + 2 H+ + 1,2-dihexadec-9-enoyl-sn-glycerol 3-phosphate  (cytosol)
   Genes: WP_237772379.1
   MetaNetX MNXR96505

53. Phosphatidylglycerol synthase (n-C16:1), EC 2.7.8.5
   CDP-1,2-dihexadec-9-enoylglycerol + Glycerol 3-phosphate → CMP + H+ + Phosphatidylglycerophosphate (dihexadec-9-enoyl, n-C16:1)  (cytosol)
   Genes: WP_079215331.1
   MetaNetX MNXR102594

54. Phosphatidylglycerol phosphate phosphatase (n-C16:1), EC 3.1.3.27
   H2O + Phosphatidylglycerophosphate (dihexadec-9-enoyl, n-C16:1) → Phosphatidylglycerol (dihexadec-9-enoyl, n-C16:1) + Phosphate  (cytosol)
   Genes: WP_420809754.1
   MetaNetX MNXR102565

55. Phosphatidylserine syntase (n-C16:1), EC 2.7.8.8
   CDP-1,2-dihexadec-9-enoylglycerol + L-Serine → CMP + H+ + Phosphatidylserine (dihexadec-9-enoyl, n-C16:1)  (cytosol)
   Genes: WP_079214371.1
   MetaNetX MNXR103270

56. Phosphatidylserine decarboxylase (n-C16:1), EC 4.1.1.65
   H+ + Phosphatidylserine (dihexadec-9-enoyl, n-C16:1) → CO2 + Phosphatidylethanolamine (dihexadec-9enoyl, n-C16:1)  (cytosol)
   Genes: WP_079214370.1
   MetaNetX MNXR103233

57. Diacylglycerol kinase (n-C18:0)
   1,2-Diacyl-sn-glycerol (dioctadecanoyl, n-C18:0) + ATP → ADP + H+ + 1,2-dioctadecanoyl-sn-glycerol 3-phosphate  (cytosol)
   MetaNetX MNXR97098

58. CDP-diacylglycerol synthetase (n-C18:0), EC 2.7.7.41
   CTP + H+ + 1,2-dioctadecanoyl-sn-glycerol 3-phosphate → CDP-1,2-dioctadecanoylglycerol + Diphosphate  (cytosol)
   Genes: WP_079215126.1
   MetaNetX MNXR97160

59. CDP-Diacylglycerol pyrophostatase (n-C18:0), EC 3.6.1.26
   CDP-1,2-dioctadecanoylglycerol + H2O → CMP + 2 H+ + 1,2-dioctadecanoyl-sn-glycerol 3-phosphate  (cytosol)
   Genes: WP_237772379.1
   MetaNetX MNXR96506

60. Phosphatidylglycerol synthase (n-C18:0), EC 2.7.8.5
   CDP-1,2-dioctadecanoylglycerol + Glycerol 3-phosphate → CMP + H+ + Phosphatidylglycerophosphate (dioctadecanoyl, n-C18:0)  (cytosol)
   Genes: WP_079215331.1
   MetaNetX MNXR102595

61. Phosphatidylglycerol phosphate phosphatase (n-C18:0), EC 3.1.3.27
   H2O + Phosphatidylglycerophosphate (dioctadecanoyl, n-C18:0) → Phosphatidylglycerol (dioctadecanoyl, n-C18:0) + Phosphate  (cytosol)
   Genes: WP_420809754.1
   MetaNetX MNXR102566

62. Glycerophosphodiester phosphodiesterase (Glycerophosphocholine), EC 3.1.4.2, 3.1.4.46
   Sn-Glycero-3-phosphocholine + H2O → Choline + Glycerol 3-phosphate + H+  (cytosol)
   Genes: WP_079216249.1 or WP_079218555.1
   Rhea 16061, 16062; KEGG R01030; MetaNetX MNXR100410

63. Glycerol-3-phosphate acyltransferase (C16:0), EC 2.3.1.15
   Glycerol 3-phosphate + Palmitoyl-ACP (n-C16:0ACP) → 1-hexadecanoyl-sn-glycerol 3-phosphate + Acyl carrier protein  (cytosol)
   Genes: WP_006463505.1
   MetaNetX MNXR99857

64. Glycerol-3-phosphate acyltransferase (C18:1), EC 2.3.1.15
   Glycerol 3-phosphate + Cis-octadec-11-enoyl-[acyl-carrier protein] (n-C18:1) → 1-octadec-11-enoyl-sn-glycerol 3-phosphate + Acyl carrier protein  (cytosol)
   Genes: WP_006463505.1
   MetaNetX MNXR99862

65. Glycerol 3 phosphate dehydrogenase  NAD, EC 1.1.1.8, 1.1.1.94
   Dihydroxyacetone phosphate + H+ + Nicotinamide adenine dinucleotide - reduced ⇌ Glycerol 3-phosphate + Nicotinamide adenine dinucleotide  (cytosol)
   Genes: WP_079217244.1
   Rhea 11092, 11093; KEGG R00842; MetaNetX MNXR99876

66. Glycerol 3 phosphate dehydrogenase  menaquinone 7
   Glycerol 3-phosphate + Menaquinone 7 → Dihydroxyacetone phosphate + Menaquinol 7  (cytosol)
   Genes: WP_079214737.1 or WP_079216598.1
   MetaNetX MNXR99879

67. Glycerophosphodiester phosphodiesterase (Glycerophosphoserine), EC 3.1.4.46
   Glycerophosphoserine + H2O → Glycerol 3-phosphate + H+ + L-Serine  (cytosol)
   Genes: WP_079218555.1
   Rhea 29875, 29876; MetaNetX MNXR100412

68. Glycerophosphodiester phosphodiesterase (Glycerophosphoglycerol), EC 3.1.4.46
   Glycerophosphoglycerol + H2O → Glycerol 3-phosphate + Glycerol + H+  (cytosol)
   Genes: WP_079218555.1
   MetaNetX MNXR100413

69. Glycerophosphodiester phosphodiesterase (Glycerophosphoinositol), EC 3.1.4.44
   Sn-Glycero-3-phospho-1-inositol + H2O → Glycerol 3-phosphate + H+ + Myo-Inositol  (cytosol)
   Genes: WP_079218555.1
   Rhea 16501, 16502; KEGG R01193; MetaNetX MNXR100414

70. Lysophospholipase L2 (2-acylglycerophosphotidate, n-C16:0), EC 3.1.1.5
   2-hexadecanoyl-sn-glycerol 3-phosphate + H2O → Glycerol 3-phosphate + 2 H+ + Hexadecanoate (n-C16:0)  (cytosol)
   MetaNetX MNXR101165

71. Lysophospholipase L2 (2-acylglycerophosphotidate, n-C16:1)
   2-hexadec-9-enoyl-sn-glycerol 3-phosphate + H2O → Glycerol 3-phosphate + 2 H+ + Hexadecenoate (n-C16:1)  (cytosol)
   MetaNetX MNXR101166

72. 2-acyl-glycerophospho-ethanolamine acyltransferase (n-C16:1)
   2-Acyl-sn-glycero-3-phosphoethanolamine (n-C16:1) + ATP + Hexadecenoate (n-C16:1) → AMP + Phosphatidylethanolamine (dihexadec-9enoyl, n-C16:1) + Diphosphate  (cytosol)
   MetaNetX MNXR94761

73. 2-acyl-glycerophospho-glycerol acyltransferase (n-C16:1)
   2-Acyl-sn-glycero-3-phosphoglycerol (n-C16:1) + ATP + Hexadecenoate (n-C16:1) → AMP + Phosphatidylglycerol (dihexadec-9-enoyl, n-C16:1) + Diphosphate  (cytosol)
   MetaNetX MNXR94775

74. Lysophospholipase L2 (2-acylglycerophosphotidate, n-C18:1)
   2-octadec-11-enoyl-sn-glycerol 3-phosphate + H2O → Glycerol 3-phosphate + 2 H+ + Octadecenoate (n-C18:1)  (cytosol)
   MetaNetX MNXR101168

75. Lysophospholipase L2 (2-acylglycerophosphoethanolamine, n-C16:0), EC 3.1.1.5
   2-Acyl-sn-glycero-3-phosphoethanolamine (n-C16:0) + H2O → Sn-Glycero-3-phosphoethanolamine + H+ + Hexadecanoate (n-C16:0)  (cytosol)
   Genes: WP_079214204.1
   MetaNetX MNXR101186

76. Glycerophosphodiester phosphodiesterase (Glycerophosphoethanolamine), EC 3.1.4.2, 3.1.4.46
   Sn-Glycero-3-phosphoethanolamine + H2O → Ethanolamine + Glycerol 3-phosphate + H+  (cytosol)
   Genes: WP_079216249.1 or WP_079218555.1
   Rhea 29319, 29320; KEGG R01470; MetaNetX MNXR100411

77. Phosphatidylglycerol phosphate phosphatase (periplasm, n-C14:0), EC 3.1.3.27
   H2O + Phosphatidylglycerophosphate (didodecanoyl, n-C12:0) → Phosphatidylglycerol (didodecanoyl, n-C12:0) + Phosphate  (periplasm)
   Genes: WP_420809754.1
   MetaNetX MNXR102560

78. Cardiolipin synthase (periplasmic, n-C12:0)
   2 Phosphatidylglycerol (didodecanoyl, n-C12:0) ⇌ Cardiolipin (tetradodecanoyl, n-C12:0) + Glycerol  (periplasm)
   Genes: WP_079216183.1 or WP_079216281.1 or WP_079217204.1
   MetaNetX MNXR96781

79. Cardiolipin hydrolase (periplasm, n-C12:0)
   Cardiolipin (tetradodecanoyl, n-C12:0) + H2O → H+ + 1,2-didodecanoyl-sn-glycerol 3-phosphate + Phosphatidylglycerol (didodecanoyl, n-C12:0)  (periplasm)
   MetaNetX MNXR96774

80. Phosphatidate phosphatase (periplasmic, n-C12:0)
   H2O + 1,2-didodecanoyl-sn-glycerol 3-phosphate → 1,2-Diacyl-sn-glycerol (didodecanoyl, n-C12:0) + Phosphate  (periplasm)
   MetaNetX MNXR102347

81. Phospholipase A1 (phosphatidylglycerol, n-C12:0) (periplasm)
   H2O + Phosphatidylglycerol (didodecanoyl, n-C12:0) → 2-Acyl-sn-glycero-3-phosphoglycerol (n-C12:0) + Dodecanoate (n-C12:0) + H+  (periplasm)
   Genes: WP_079215726.1
   MetaNetX MNXR102981

82. Cardiolipin synthase (periplasmic, n-C14:0)
   2 Phosphatidylglycerol (ditetradecanoyl, n-C14:0) ⇌ Cardiolipin (tetratetradecanoyl, n-C14:0) + Glycerol  (periplasm)
   Genes: WP_079216183.1 or WP_079216281.1 or WP_079217204.1
   MetaNetX MNXR96782

83. Cardiolipin hydrolase (periplasm, n-C14:0)
   Cardiolipin (tetratetradecanoyl, n-C14:0) + H2O → H+ + 1,2-ditetradecanoyl-sn-glycerol 3-phosphate + Phosphatidylglycerol (ditetradecanoyl, n-C14:0)  (periplasm)
   MetaNetX MNXR96775

84. Phosphatidate phosphatase (periplasmic, n-C14:0)
   H2O + 1,2-ditetradecanoyl-sn-glycerol 3-phosphate → 1,2-Diacyl-sn-glycerol (ditetradecanoyl, n-C14:0) + Phosphate  (periplasm)
   MetaNetX MNXR102348

85. Phospholipase A1 (phosphatidylglycerol, n-C14:0) (periplasm)
   H2O + Phosphatidylglycerol (ditetradecanoyl, n-C14:0) → 2-Acyl-sn-glycero-3-phosphoglycerol (n-C14:0) + H+ + Tetradecanoate (n-C14:0)  (periplasm)
   Genes: WP_079215726.1
   MetaNetX MNXR102982

86. Cardiolipin synthase (periplasmic, n-C14:1)
   2 Phosphatidylglycerol (ditetradec-7-enoyl, n-C14:1) ⇌ Cardiolipin (tetratetradec-7-enoyl, n-C14:1) + Glycerol  (periplasm)
   Genes: WP_079216183.1 or WP_079216281.1 or WP_079217204.1
   MetaNetX MNXR96783

87. Cardiolipin hydrolase (periplasm, n-C14:1)
   Cardiolipin (tetratetradec-7-enoyl, n-C14:1) + H2O → H+ + 1,2-ditetradec-7-enoyl-sn-glycerol 3-phosphate + Phosphatidylglycerol (ditetradec-7-enoyl, n-C14:1)  (periplasm)
   MetaNetX MNXR96776

88. Phosphatidate phosphatase (periplasmic, n-C14:1)
   H2O + 1,2-ditetradec-7-enoyl-sn-glycerol 3-phosphate → 1,2-Diacyl-sn-glycerol (ditetradec-7-enoyl, n-C14:1) + Phosphate  (periplasm)
   MetaNetX MNXR102349

89. Phospholipase A1 (phosphatidylglycerol, n-C14:1) (periplasm)
   H2O + Phosphatidylglycerol (ditetradec-7-enoyl, n-C14:1) → 2-Acyl-sn-glycero-3-phosphoglycerol (n-C14:1) + H+ + Tetradecenoate (n-C14:1)  (periplasm)
   Genes: WP_079215726.1
   MetaNetX MNXR102983

90. Cardiolipin synthase (periplasmic, n-C16:1)
   2 Phosphatidylglycerol (dihexadec-9-enoyl, n-C16:1) ⇌ Cardiolipin (tetrahexadec-9-enoyl, n-C16:1) + Glycerol  (periplasm)
   Genes: WP_079216183.1 or WP_079216281.1 or WP_079217204.1
   MetaNetX MNXR96786

91. Cardiolipin hydrolase (periplasm, n-C16:1)
   Cardiolipin (tetrahexadec-9-enoyl, n-C16:1) + H2O → H+ + 1,2-dihexadec-9-enoyl-sn-glycerol 3-phosphate + Phosphatidylglycerol (dihexadec-9-enoyl, n-C16:1)  (periplasm)
   MetaNetX MNXR96778

92. Phosphatidate phosphatase (periplasmic, n-C16:1)
   H2O + 1,2-dihexadec-9-enoyl-sn-glycerol 3-phosphate → 1,2-Diacyl-sn-glycerol (dihexadec-9-enoyl, n-C16:1) + Phosphate  (periplasm)
   MetaNetX MNXR102353

93. Phospholipase A1 (phosphatidate, n-C16:1) (periplasm)
   H2O + 1,2-dihexadec-9-enoyl-sn-glycerol 3-phosphate → 2-hexadec-9-enoyl-sn-glycerol 3-phosphate + Hexadecenoate (n-C16:1)  (periplasm)
   Genes: WP_079215726.1
   MetaNetX MNXR102971

94. Phospholipase A1 (phosphatidylglycerol, n-C16:1) (periplasm)
   H2O + Phosphatidylglycerol (dihexadec-9-enoyl, n-C16:1) → 2-Acyl-sn-glycero-3-phosphoglycerol (n-C16:1) + H+ + Hexadecenoate (n-C16:1)  (periplasm)
   Genes: WP_079215726.1
   MetaNetX MNXR102985

95. Phospholipase A2 (phosphatidylglycerol, n-C16:1) (periplasm)
   H2O + Phosphatidylglycerol (dihexadec-9-enoyl, n-C16:1) → 1-Acyl-sn-glycero-3-phosphoglycerol (n-C16:1) + H+ + Hexadecenoate (n-C16:1)  (periplasm)
   Genes: WP_079215726.1
   MetaNetX MNXR103007

96. Lysophospholipase L1 (2-acylglycerophosphoglycerol, n-C16:1) (periplasm)
   1-Acyl-sn-glycero-3-phosphoglycerol (n-C16:1) + H2O → Glycerophosphoglycerol + H+ + Hexadecenoate (n-C16:1)  (periplasm)
   Genes: WP_276329104.1
   MetaNetX MNXR101159

97. Cardiolipin synthase (periplasmic, n-C18:0)
   2 Phosphatidylglycerol (dioctadecanoyl, n-C18:0) ⇌ Cardiolipin (tetraoctadecanoyl, n-C18:0) + Glycerol  (periplasm)
   Genes: WP_079216183.1 or WP_079216281.1 or WP_079217204.1
   MetaNetX MNXR96787

98. Cardiolipin hydrolase (periplasm, n-C18:0)
   Cardiolipin (tetraoctadecanoyl, n-C18:0) + H2O → H+ + 1,2-dioctadecanoyl-sn-glycerol 3-phosphate + Phosphatidylglycerol (dioctadecanoyl, n-C18:0)  (periplasm)
   MetaNetX MNXR96779

99. Phosphatidate phosphatase (periplasmic, n-C18:0)
   H2O + 1,2-dioctadecanoyl-sn-glycerol 3-phosphate → 1,2-Diacyl-sn-glycerol (dioctadecanoyl, n-C18:0) + Phosphate  (periplasm)
   MetaNetX MNXR102354

100. Phospholipase A1 (phosphatidylglycerol, n-C18:0) (periplasm)
   H2O + Phosphatidylglycerol (dioctadecanoyl, n-C18:0) → 2-Acyl-sn-glycero-3-phosphoglycerol (n-C18:0) + H+ + Octadecanoate (n-C18:0)  (periplasm)
   Genes: WP_079215726.1
   MetaNetX MNXR102986

101. Cardiolipin synthase (periplasmic, n-C18:1)
   2 Phosphatidylglycerol (dioctadec-11-enoyl, n-C18:1) ⇌ Cardiolipin (tetraoctadec-11-enoyl, n-C18:1) + Glycerol  (periplasm)
   Genes: WP_079216183.1 or WP_079216281.1 or WP_079217204.1
   MetaNetX MNXR96788

102. Cardiolipin hydrolase (periplasm, n-C18:1)
   Cardiolipin (tetraoctadec-11-enoyl, n-C18:1) + H2O → H+ + 1,2-dioctadec-11-enoyl-sn-glycerol 3-phosphate + Phosphatidylglycerol (dioctadec-11-enoyl, n-C18:1)  (periplasm)
   MetaNetX MNXR96780

103. Phospholipase A1 (phosphatidate, n-C18:1) (periplasm)
   H2O + 1,2-dioctadec-11-enoyl-sn-glycerol 3-phosphate → 2-octadec-11-enoyl-sn-glycerol 3-phosphate + Octadecenoate (n-C18:1)  (periplasm)
   Genes: WP_079215726.1
   MetaNetX MNXR102973

104. Phospholipase A2 (phosphatidate, n-C18:1) (periplasm)
   H2O + 1,2-dioctadec-11-enoyl-sn-glycerol 3-phosphate → 1-octadec-11-enoyl-sn-glycerol 3-phosphate + H+ + Octadecenoate (n-C18:1)  (periplasm)
   Genes: WP_079215726.1
   MetaNetX MNXR102995

105. Lysophospholipase L1 (2-acylglycerophosphotidate, n-C18:1) (periplasm)
   1-octadec-11-enoyl-sn-glycerol 3-phosphate + H2O → Glycerol 3-phosphate + H+ + Octadecenoate (n-C18:1)  (periplasm)
   MetaNetX MNXR101147

106. Phospholipase A1 (phosphatidylglycerol, n-C18:1) (periplasm)
   H2O + Phosphatidylglycerol (dioctadec-11-enoyl, n-C18:1) → 2-Acyl-sn-glycero-3-phosphoglycerol (n-C18:1) + H+ + Octadecenoate (n-C18:1)  (periplasm)
   Genes: WP_079215726.1
   MetaNetX MNXR102987

107. Phospholipase A2 (phosphatidylglycerol, n-C18:1) (periplasm)
   H2O + Phosphatidylglycerol (dioctadec-11-enoyl, n-C18:1) → 1-Acyl-sn-glycero-3-phosphoglycerol (n-C18:1) + H+ + Octadecenoate (n-C18:1)  (periplasm)
   Genes: WP_079215726.1
   MetaNetX MNXR103009

108. Lysophospholipase L1  2 acylglycerophosphoglycerol  n C181   periplasm
   1-Acyl-sn-glycero-3-phosphoglycerol (n-C18:1) + H2O → Glycerophosphoglycerol + H+ + Vaccenic acid  (periplasm)
   Genes: WP_276329104.1

109. Phosphatidylglycerol phosphate phosphatase (periplasm, n-C14:0)
   H2O + Phosphatidylglycerophosphate (ditetradecanoyl, n-C14:0) → Phosphatidylglycerol (ditetradecanoyl, n-C14:0) + Phosphate  (periplasm)
   Genes: WP_420809754.1
   MetaNetX MNXR102561

110. Phosphatidylglycerol phosphate phosphatase (periplasm, n-C14:1)
   H2O + Phosphatidylglycerophosphate (ditetradec-7-enoyl, n-C14:1) → Phosphatidylglycerol (ditetradec-7-enoyl, n-C14:1) + Phosphate  (periplasm)
   Genes: WP_420809754.1
   MetaNetX MNXR102562

111. Phosphatidylglycerol phosphate phosphatase (periplasm, n-C16:0), EC 3.1.3.27
   H2O + Phosphatidylglycerophosphate (dihexadecanoyl, n-C16:0) → Phosphatidylglycerol (dihexadecanoyl, n-C16:0) + Phosphate  (periplasm)
   Genes: WP_420809754.1
   MetaNetX MNXR102563

112. Phospholipase A1 (phosphatidylglycerol, n-C16:0) (periplasm)
   H2O + Phosphatidylglycerol (dihexadecanoyl, n-C16:0) → 2-Acyl-sn-glycero-3-phosphoglycerol (n-C16:0) + H+ + Hexadecanoate (n-C16:0)  (periplasm)
   Genes: WP_079215726.1
   MetaNetX MNXR102984

113. Phospholipase A2 (phosphatidylglycerol, n-C16:0) (periplasm)
   H2O + Phosphatidylglycerol (dihexadecanoyl, n-C16:0) → 1-Acyl-sn-glycero-3-phosphoglycerol (n-C16:0) + H+ + Hexadecanoate (n-C16:0)  (periplasm)
   Genes: WP_079215726.1
   MetaNetX MNXR103006

114. Lysophospholipase L1 (2-acylglycerophosphoglycerol, n-C16:0) (periplasm)
   1-Acyl-sn-glycero-3-phosphoglycerol (n-C16:0) + H2O → Glycerophosphoglycerol + H+ + Hexadecanoate (n-C16:0)  (periplasm)
   Genes: WP_276329104.1
   MetaNetX MNXR101158

115. Phosphatidylglycerol phosphate phosphatase (periplasm, n-C16:1), EC 3.1.3.27
   H2O + Phosphatidylglycerophosphate (dihexadec-9-enoyl, n-C16:1) → Phosphatidylglycerol (dihexadec-9-enoyl, n-C16:1) + Phosphate  (periplasm)
   Genes: WP_420809754.1
   MetaNetX MNXR102565

116. Phosphatidylglycerol phosphate phosphatase (periplasm, n-C18:0), EC 3.1.3.27
   H2O + Phosphatidylglycerophosphate (dioctadecanoyl, n-C18:0) → Phosphatidylglycerol (dioctadecanoyl, n-C18:0) + Phosphate  (periplasm)
   Genes: WP_420809754.1
   MetaNetX MNXR102566

117. Phosphatidylglycerol phosphate phosphatase (periplasm, n-C18:1), EC 3.1.3.27
   H2O + Phosphatidylglycerophosphate (dioctadec-11-enoyl, n-C18:1) → Phosphatidylglycerol (dioctadec-11-enoyl, n-C18:1) + Phosphate  (periplasm)
   Genes: WP_420809754.1
   MetaNetX MNXR102567

118. Phospholipase A1 (phosphatidate, n-C16:0) (periplasm), EC 3.1.1.32
   H2O + 1,2-dihexadecanoyl-sn-glycerol 3-phosphate → 2-hexadecanoyl-sn-glycerol 3-phosphate + Hexadecanoate (n-C16:0)  (periplasm)
   Genes: WP_079215726.1
   MetaNetX MNXR102970

119. Phospholipase A1 (phosphatidylethanolamine, n-C12:0) (periplasm)
   H2O + Phosphatidylethanolamine (didodecanoyl, n-C12:0) → 2-Acyl-sn-glycero-3-phosphoethanolamine (n-C12:0) + Dodecanoate (n-C12:0) + H+  (periplasm)
   Genes: WP_079215726.1
   MetaNetX MNXR102974

120. Phospholipase A1 (phosphatidylethanolamine, n-C14:0) (periplasm)
   H2O + Phosphatidylethanolamine (ditetradecanoyl, n-C14:0) → 2-Acyl-sn-glycero-3-phosphoethanolamine (n-C14:0) + H+ + Tetradecanoate (n-C14:0)  (periplasm)
   Genes: WP_079215726.1
   MetaNetX MNXR102975

121. Phospholipase A1 (phosphatidylethanolamine, n-C14:1) (periplasm)
   H2O + Phosphatidylethanolamine (ditetradec-7-enoyl, n-C14:1) → 2-Acyl-sn-glycero-3-phosphoethanolamine (n-C14:1) + H+ + Tetradecenoate (n-C14:1)  (periplasm)
   Genes: WP_079215726.1
   MetaNetX MNXR102976

122. Phospholipase A1 (phosphatidylethanolamine, n-C16:0) (periplasm), EC 3.1.1.32
   H2O + Phosphatidylethanolamine (dihexadecanoyl, n-C16:0) → 2-Acyl-sn-glycero-3-phosphoethanolamine (n-C16:0) + H+ + Hexadecanoate (n-C16:0)  (periplasm)
   Genes: WP_079215726.1
   MetaNetX MNXR102977

123. Phospholipase A1 (phosphatidylethanolamine, n-C16:1) (periplasm)
   H2O + Phosphatidylethanolamine (dihexadec-9enoyl, n-C16:1) → 2-Acyl-sn-glycero-3-phosphoethanolamine (n-C16:1) + H+ + Hexadecenoate (n-C16:1)  (periplasm)
   Genes: WP_079215726.1
   MetaNetX MNXR102978

124. Phospholipase A1 (phosphatidylethanolamine, n-C18:0) (periplasm), EC 3.1.1.32
   H2O + Phosphatidylethanolamine (dioctadecanoyl, n-C18:0) → 2-Acyl-sn-glycero-3-phosphoethanolamine (n-C18:0) + H+ + Octadecanoate (n-C18:0)  (periplasm)
   Genes: WP_079215726.1
   MetaNetX MNXR102979

125. Phospholipase A1 (phosphatidylethanolamine, n-C18:1) (periplasm)
   H2O + Phosphatidylethanolamine (dioctadec-11-enoyl, n-C18:1) → 2-Acyl-sn-glycero-3-phosphoethanolamine (n-C18:1) + H+ + Octadecenoate (n-C18:1)  (periplasm)
   Genes: WP_079215726.1
   MetaNetX MNXR102980

126. Phospholipase A2 (phosphatidylethanolamine, n-C16:0) (periplasm)
   H2O + Phosphatidylethanolamine (dihexadecanoyl, n-C16:0) → 1-Acyl-sn-glycero-3-phosphoethanolamine (n-C16:0) + H+ + Hexadecanoate (n-C16:0)  (periplasm)
   Genes: WP_079215726.1
   MetaNetX MNXR102999

127. Lysophospholipase L1 (2-acylglycerophosphoethanolamine, n-C16:0) (periplasm)
   1-Acyl-sn-glycero-3-phosphoethanolamine (n-C16:0) + H2O → Sn-Glycero-3-phosphoethanolamine + H+ + Hexadecanoate (n-C16:0)  (periplasm)
   Genes: WP_276329104.1
   Rhea 40891, 40892; MetaNetX MNXR101151

128. Phospholipase A2 (phosphatidylethanolamine, n-C16:1) (periplasm)
   H2O + Phosphatidylethanolamine (dihexadec-9enoyl, n-C16:1) → 1-Acyl-sn-glycero-3-phosphoethanolamine (n-C16:1) + H+ + Hexadecenoate (n-C16:1)  (periplasm)
   Genes: WP_079215726.1
   MetaNetX MNXR103000

129. Lysophospholipase L1 (2-acylglycerophosphoethanolamine, n-C16:1) (periplasm)
   1-Acyl-sn-glycero-3-phosphoethanolamine (n-C16:1) + H2O → Sn-Glycero-3-phosphoethanolamine + H+ + Hexadecenoate (n-C16:1)  (periplasm)
   Genes: WP_276329104.1
   MetaNetX MNXR101152

130. Phospholipase A2 (phosphatidylethanolamine, n-C18:1) (periplasm)
   H2O + Phosphatidylethanolamine (dioctadec-11-enoyl, n-C18:1) → 1-Acyl-sn-glycero-3-phosphoethanolamine (n-C18:1) + H+ + Octadecenoate (n-C18:1)  (periplasm)
   Genes: WP_079215726.1
   MetaNetX MNXR103002

131. Lysophospholipase L1  2 acylglycerophosphoethanolamine  n C181   periplasm
   1-Acyl-sn-glycero-3-phosphoethanolamine (n-C18:1) + H2O → Sn-Glycero-3-phosphoethanolamine + H+ + Vaccenic acid  (periplasm)
   Genes: WP_276329104.1

Genes: WP_079215716.1, WP_006463505.1, WP_079215350.1, WP_079216790.1, WP_079219203.1, WP_079216647.1, WP_237772379.1, WP_079216183.1, WP_079216281.1, WP_079217204.1, WP_079214813.1, WP_079215126.1, WP_079217244.1, WP_079214737.1, WP_079216598.1, WP_079216249.1, WP_079218555.1, WP_276329104.1, WP_079214204.1, WP_420809754.1, WP_079215331.1, WP_079215726.1, WP_079214370.1, WP_079214371.1